585530.3 (emmamglass/ProbioticsAndWomensHealth): Styrene degradation
Organism: Brevibacterium mcbrellneri ATCC 49030
3 reactions and 4 genes.
The model file names no subsystems; reactions are grouped by the subsystem or pathway that their identifiers have in BiGG, VMH, KEGG or MetaCyc, so a group may be only a fragment of its pathway.
Gene identifiers with a prefix, such as lagg:B0E33_10030, appear to be sequence matches in KEGG and can belong to other species.

reaction | equation | compartment | EC | gene rule | PMID
rxn38278_c: Acrylamidase | Acrylamide + H2O → Acrylate + NH3 | cytosol | 3.5.1.4 | lagg:B0E33_10030 or blut:EW640_12875 | -
rxn31354_c: NIT2 (NITRILASE 2) | NH3 + PACT → Benzyl cyanide + 2 H2O + H+ | cytosol | 3.5.5.1 | bly:A2T55_01845 | -
rxn03663_c: 2-Hydroxy-6-oxoocta-2,4,7-trienoate formylhydrolase | 2-Hydroxy-6-oxoocta-2,4,7-trienoate + H2O → Oxopent-4-enoate + H+ + Acrylate | cytosol | 3.7.1.9 | oct:FTO60_10545 | -